Cardiolipin Biosynthesis CL(a-13:0/a-21:0/i-15:0/i-24:0)[rac] (SMP0423478)

Organism: Mus musculus
Category: Metabolite Pathway / Metabolic

Description:
Cardiolipin (CL) is an important component of the inner mitochondrial membrane where it constitutes about 20% of the total lipid composition. It is essential for the optimal function of numerous enzymes that are involved in mitochondrial energy metabolism (Wikipedia). Cardiolipin biosynthesis occurs mainly in the mitochondria, but there also exists an alternative synthesis route for CDP-diacylglycerol that takes place in the endoplasmic reticulum. This second route may supplement this pathway. All membrane-localized enzymes are coloured dark green in the image. First, dihydroxyacetone phosphate (or glycerone phosphate) from glycolysis is used by the cytosolic enzyme glycerol-3-phosphate dehydrogenase [NAD(+)] to synthesize sn-glycerol 3-phosphate. Second, the mitochondrial outer membrane enzyme glycerol-3-phosphate acyltransferase esterifies an acyl-group to the sn-1 position of sn-glycerol 3-phosphate to form 1-acyl-sn-glycerol 3-phosphate (lysophosphatidic acid or LPA). Third, the enzyme 1-acyl-sn-glycerol-3-phosphate acyltransferase converts LPA into phosphatidic acid (PA or 1,2-diacyl-sn-glycerol 3-phosphate) by esterifying an acyl-group to the sn-2 position of the glycerol backbone. PA is then transferred to the inner mitochondrial membrane to continue cardiolipin synthesis. Fourth, magnesium-dependent phosphatidate cytidylyltransferase catalyzes the conversion of PA into CDP-diacylglycerol. Fifth, CDP-diacylglycerol--glycerol-3-phosphate 3-phosphatidyltransferase synthesizes phosphatidylglycerophosphate (PGP). Sixth, phosphatidylglycerophosphatase and protein-tyrosine phosphatase dephosphorylates PGP to form phosphatidylglycerol (PG). Last, cardiolipin synthase catalyzes the synthesis of cardiolipin by transferring a phosphatidyl group from a second CDP-diacylglycerol to PG. It requires a divalent metal cation cofactor.

Proteins:
Glycerol-3-phosphate dehydrogenase [NAD(+)], cytoplasmic (Gpd1, P13707); Glycerol-3-phosphate dehydrogenase [NAD(+)], cytoplasmic (Gpd1, Q5DTS5); 1-Acyl-sn-glycerol-3-phosphate acyltransferase epsilon (Agpat5, Q9D1E8); 1-acyl-sn-glycerol-3-phosphate acyltransferase epsilon (Agpat5, Q8CGN6); Phosphatidate cytidylyltransferase 2 (Cds2, Q99L43); Phosphatidate cytidylyltransferase 2 (Cds2, Q6NSU1); CDP-diacylglycerol--glycerol-3-phosphate 3-phosphatidyltransferase, mitochondrial (Pgs1, Q8BHF7); CDP-diacylglycerol--glycerol-3-phosphate 3-phosphatidyltransferase, mitochondrial (Pgs1, Q8R4R7); Phosphatidylglycerophosphatase and protein-tyrosine phosphatase 1 (Ptpmt1, Q66GT5); Phosphatidylglycerophosphatase and protein-tyrosine phosphatase 1 (Ptpmt1, Q9D622); Glycerol-3-phosphate acyltransferase; Cardiolipin synthase

Genes in the diagram:
Gpam, Crls1

Metabolites:
Anteisoheneicosanoyl-CoA; Anteisotridecanoyl-CoA; CDP-DG(a-13:0/a-21:0); CDP-DG(i-15:0/i-24:0); Coenzyme A; Cytidine monophosphate; Cytidine triphosphate; Dihydroxyacetone phosphate; Glycerol 3-phosphate; Hydrogen Ion; LysoPA(a-13:0/0:0); NAD; NADH; PA(a-13:0/a-21:0); PG(16:0/16:0); PGP(a-13:0/a-21:0); Phosphate; Pyrophosphate; Water

Reactions among these elements:
1. Dihydroxyacetone phosphate + NADH => Glycerol 3-phosphate + NAD; catalysed by Glycerol-3-phosphate dehydrogenase [NAD(+)], cytoplasmic (Gpd1)
2. Anteisotridecanoyl-CoA + Glycerol 3-phosphate => Coenzyme A + LysoPA(a-13:0/0:0); catalysed by Glycerol-3-phosphate acyltransferase
3. LysoPA(a-13:0/0:0) + Anteisoheneicosanoyl-CoA => PA(a-13:0/a-21:0) + Coenzyme A; catalysed by 1-Acyl-sn-glycerol-3-phosphate acyltransferase epsilon
4. Cytidine triphosphate + PA(a-13:0/a-21:0) => Pyrophosphate + CDP-DG(a-13:0/a-21:0); catalysed by Phosphatidate cytidylyltransferase 2
5. CDP-DG(a-13:0/a-21:0) + Glycerol 3-phosphate => PGP(a-13:0/a-21:0) + Cytidine monophosphate; catalysed by CDP-diacylglycerol--glycerol-3-phosphate 3-phosphatidyltransferase, mitochondrial

References:
PMID 3027100, PMID 3755721, PMID 3015943, PMID 1721057, PMID 16682971, PMID 16141072